One subsystem of GCA_003269275.1 (dienerlab/2026_strain_course), a genome-scale metabolic model of an organism or community that the file does not name: 8 reactions and 6 genes.

- H2O + 2 ATP + L-Glutamine + H2CO3 → Phosphate + 2 H+ + 2 ADP + L-Glutamate + Carbamoylphosphate in the cytosol. hydrogen-carbonate:L-glutamine amido-ligase (ADP-forming, carbamate-phosphorylating) (EC 6.3.5.5), encoded by QLTS01000004_1_68 and QLTS01000004_1_69.
- Carbamoylphosphate + L-Aspartate ⇌ Phosphate + H+ + N-Carbamoyl-L-aspartate in the cytosol. Carbamoyl-phosphate:L-aspartate carbamoyltransferase (EC 2.1.3.2), encoded by QLTS01000004_1_66.
- H2O + S-Dihydroorotate ⇌ H+ + N-Carbamoyl-L-aspartate in the cytosol. (S)-Dihydroorotate amidohydrolase (EC 3.5.2.3), encoded by QLTS01000004_1_67.
- NH3 + 2 ATP + H2CO3 → Phosphate + 2 H+ + 2 ADP + Carbamoylphosphate in the cytosol. rxn07456 (EC 6.3.5.5), encoded by QLTS01000004_1_68 and QLTS01000004_1_69.
- S-Dihydroorotate + Ubiquinone-8 → Orotate + Ubiquinol-8 in the cytosol. (S)-dihydroorotate:quinone oxidoreductase (EC 1.3.98.1), no gene assigned.
- PRPP + Orotate → PPi + H+ + Orotidylic acid in the cytosol. Orotidine-5'-phosphate:diphosphate phospho-alpha-D-ribosyl-transferase (EC 2.4.2.10), encoded by QLTS01000004_1_73.
- H+ + Orotidylic acid → CO2 + UMP in the cytosol. orotidine-5'-phosphate carboxy-lyase (UMP-forming) (EC 4.1.1.23), encoded by QLTS01000004_1_72.
- PRPP + 5-FU → PPi + 5-Fluorouridine monophosphate in the cytosol. 5-fluorouridine monophosphate:diphosphate phospho-alpha-D-ribosyl-transferase (EC 2.4.2.10), encoded by QLTS01000004_1_73.

Subsystem: UMP biosynthesis I